One subsystem of SRR9275485.asm1 (Gibbons-Lab/2021_microbiome_course_data), a genome-scale metabolic model of an organism or community that the file does not name: 38 reactions and 29 genes.
The model file names no subsystems; reactions are grouped by the subsystem or pathway that their identifiers have in BiGG, VMH, KEGG or MetaCyc, so a group may be only a fragment of its pathway.

- Acetaldehyde [extracellular space] <=> Acetaldehyde [cytosol]. Acetaldehyde reversible transport, spontaneous (no gene). MetaNetX MNXR95212.
- L-Alanine [extracellular space] + H+ [extracellular space] => L-Alanine [cytosol] + H+ [cytosol]. L alanine reversible transport via proton symport, encoded by k141_43_8. Rhea 29443, 29444; MetaNetX MNXR95704.
- L-Alanine [extracellular space] + Sodium [extracellular space] => L-Alanine [cytosol] + Sodium [cytosol]. Alanine-Sodium symporter, encoded by k141_23_37 or k141_43_8 or k141_72_12. Rhea 29283, 29284; MetaNetX MNXR95692.
- L-Arginine [extracellular space] + H+ [extracellular space] => L-Arginine [cytosol] + H+ [cytosol]. L arganine reversible transport via proton symport, encoded by k141_72_12. MetaNetX MNXR95953.
- L-Arginine [extracellular space] <=> L-Arginine [cytosol]. ARGtiDF, encoded by k141_72_12. Rhea 32143, 32144; MetaNetX MNXR95951.
- L-Asparagine [extracellular space] + Sodium [extracellular space] => L-Asparagine [cytosol] + Sodium [cytosol]. L-asparagine transport in via sodium symport, encoded by k141_23_37. MetaNetX MNXR96057.
- Benzoate [extracellular space] <=> Benzoate [cytosol]. Benzoate transport (diffusion), spontaneous (no gene). Rhea 32811, 32812; MetaNetX MNXR96370.
- ATP [cytosol] + 2 Calcium [cytosol] + H2O [cytosol] => ADP [cytosol] + 2 Calcium [extracellular space] + H+ [extracellular space] + Phosphate [cytosol]. CAATPS, encoded by k141_50_120. MetaNetX MNXR96438.
- CO2 [extracellular space] <=> CO2 [cytosol]. CO2 transporter via diffusion, spontaneous (no gene). MetaNetX MNXR96810.
- ATP [cytosol] + Deoxyribose [extracellular space] + H2O [cytosol] => ADP [cytosol] + Deoxyribose [cytosol] + H+ [cytosol] + Phosphate [cytosol]. Deoxyribose transport via ABC system, encoded by k141_118_11. MetaNetX MNXR97782.
- H+ [extracellular space] + D-Lactate [extracellular space] => H+ [cytosol] + D-Lactate [cytosol]. D lactate transport via proton symport, encoded by k141_170_96. MetaNetX MNXR97838.
- Fe2+ [extracellular space] => Fe2+ [cytosol]. Iron  II  transport, encoded by k141_107_71 or k141_135_271 or k141_135_65 or k141_13_22 or k141_170_86. Rhea 28486, 28487; MetaNetX MNXR99505.
- D-Glucose [extracellular space] + H+ [extracellular space] => D-Glucose [cytosol] + H+ [cytosol]. D-glucose transport in via proton symport, encoded by k141_103_125 or k141_169_22. MetaNetX MNXR100238.
- Glycolate [extracellular space] <=> Glycolate [cytosol]. Glycolate transport via diffusion, no gene assigned. Rhea 29447, 29448; MetaNetX MNXR100333.
- Glycolate [extracellular space] + H+ [extracellular space] => Glycolate [cytosol] + H+ [cytosol]. Glycolate transport via proton symport, reversible, encoded by k141_170_96. Rhea 29411, 29412; MetaNetX MNXR100334.
- Glycine [extracellular space] + H+ [extracellular space] => Glycine [cytosol] + H+ [cytosol]. Glycine reversible transport via proton symport, encoded by k141_43_8. Rhea 28899, 28900; MetaNetX MNXR100368.
- Glycine [extracellular space] + Sodium [extracellular space] => Glycine [cytosol] + Sodium [cytosol]. Glycine transport via sodium symport, encoded by k141_23_37. MetaNetX MNXR100351.
- Guanine [extracellular space] <=> Guanine [cytosol]. Guanine transport, encoded by k141_13_73. MetaNetX MNXR100465.
- H2O [extracellular space] <=> H2O [cytosol]. H2O transport via diffusion, encoded by k141_103_125 or k141_85_59 (can also be spontaneous). Rhea 29667, 29668; MetaNetX MNXR98641.
- H+ [extracellular space] + Potassium [extracellular space] => H+ [cytosol] + Potassium [cytosol]. Potassium reversible transport  via proton symport, encoded by k141_89_176 or (k141_89_176 and k141_89_177). Rhea 28490, 28491; MetaNetX MNXR100951.
- H+ [extracellular space] + Lactose [extracellular space] => H+ [cytosol] + Lactose [cytosol]. Lactose transport via proton symport, no gene assigned. Rhea 28867, 28868; MetaNetX MNXR101025.
- L-Lysine [extracellular space] <=> L-Lysine [cytosol]. LYStiDF, encoded by k141_72_12. MetaNetX MNXR101269.
- H+ [extracellular space] + L-Lactate [extracellular space] => H+ [cytosol] + L-Lactate [cytosol]. L lactate reversible transport via proton symport, encoded by k141_170_96. Rhea 29415, 29416; MetaNetX MNXR101277.
- Sodium [extracellular space] => Sodium [cytosol]. Sodium transport (uniport), encoded by k141_103_125 or k141_85_59. Rhea 34963, 34964; MetaNetX MNXR101804.
- H+ [extracellular space] + Sodium [cytosol] => H+ [cytosol] + Sodium [extracellular space]. Sodium proton antiporter  HNA is 11, encoded by k141_100_59 or k141_106_24 or k141_164_88 or k141_87_11. Rhea 29419, 29420; MetaNetX MNXR101803.
- Ammonium [extracellular space] <=> Ammonium [cytosol]. Ammonia reversible transport, encoded by k141_100_166. Rhea 28747, 28748; MetaNetX MNXR101950.
- Nitric oxide [extracellular space] <=> Nitric oxide [cytosol]. NO transport (diffusion), no gene assigned. MetaNetX MNXR101998.
- Ornithine [extracellular space] <=> Ornithine [cytosol]. Ornithine transport via diffusion, encoded by k141_72_12. MetaNetX MNXR102223.
- Protoheme [extracellular space] <=> Protoheme [cytosol]. Heme transport, no gene assigned. MetaNetX MNXR102625.
- H+ [extracellular space] + Phosphate [extracellular space] => H+ [cytosol] + Phosphate [cytosol]. Phosphate reversible transport via symport, encoded by k141_170_91. Rhea 29939, 29940; MetaNetX MNXR102872.
- H+ [extracellular space] + L-Proline [extracellular space] => H+ [cytosol] + L-Proline [cytosol]. L proline reversible transport via proton symport, encoded by k141_14_24. Rhea 28963, 28964; MetaNetX MNXR103211.
- Sodium [extracellular space] + L-Proline [extracellular space] => Sodium [cytosol] + L-Proline [cytosol]. Na+/Proline-L symporter, encoded by k141_107_29. Rhea 28967, 28968; MetaNetX MNXR103197.
- H+ [extracellular space] + Spermidine [cytosol] => H+ [cytosol] + Spermidine [extracellular space]. Spermidine transport in via proton antiport, encoded by k141_169_22. Rhea 28735, 28736; MetaNetX MNXR104497.
- H+ [extracellular space] + Succinate [extracellular space] => H+ [cytosol] + Succinate [cytosol]. Succinate transport via proton symport, encoded by k141_85_61. MetaNetX MNXR104622.
- Thymine [extracellular space] <=> Thymine [cytosol]. Thymine reversible transport via facilated diffusion, encoded by k141_13_73. MetaNetX MNXR104853.
- Uracil [extracellular space] <=> Uracil [cytosol]. Uracil transport via facilated diffusion, encoded by k141_13_73 or k141_150_69. Rhea 27318, 27319; MetaNetX MNXR105147.
- Urea [extracellular space] <=> Urea [cytosol]. Urea transport via facilitate diffusion, encoded by k141_103_125 or k141_85_59. Rhea 32799, 32800; MetaNetX MNXR105156.
- D-Xylose [extracellular space] <=> D-Xylose [cytosol]. D xylose reversible transport, encoded by k141_11_73 or k141_9_47. MetaNetX MNXR105270.

Genes: k141_43_8, k141_23_37, k141_72_12, k141_50_120, k141_118_11, k141_170_96, k141_107_71, k141_135_271, k141_135_65, k141_13_22, k141_170_86, k141_103_125, k141_169_22, k141_13_73, k141_85_59, k141_89_176, k141_89_177, k141_100_59, k141_106_24, k141_164_88, k141_87_11, k141_100_166, k141_170_91, k141_14_24, k141_107_29, k141_85_61, k141_150_69, k141_11_73, k141_9_47

Subsystem: Transport, extracellular